AGORA2 Enterococcus faecium UAA1280: Pyrimidine catabolism
Organism: Enterococcus faecium UAA1280
7 reactions and 7 genes.

1. DCMP Deaminase, EC 3.5.4.12
   dCMP + Water + proton ⇌ dUMP + Ammonium  (cytosol)
   Genes: UA3_RS08175

2. Deoxycytidine Deaminase, EC 3.5.4.5
   Deoxycytidine + Water + proton → Deoxyuridine + Ammonium  (cytosol)
   Genes: UA3_RS00330 or UA3_RS09340

3. NAD dependent dihydoorotic acid dehydrogenase
   (S)-dihydroorotate + Nicotinamide adenine dinucleotide → proton + Nicotinamide adenine dinucleotide - reduced + Orotate  (cytosol)
   Genes: 1158553.3.1560_11.peg or 1158553.3.1561_10.peg

4. DUTP Diphosphatase, EC 3.6.1.-, 3.6.1.23, 3.6.1.9
   dUTP + Water → dUMP + proton + Diphosphate  (cytosol)
   Genes: UA3_RS14675

5. Cytidine Deaminase, EC 3.5.4.5
   Cytidine + Water + proton → Ammonium + Uridine  (cytosol)
   Genes: UA3_RS09340 or UA3_RS00330

6. Pyrimidine-Nucleoside Phosphorylase (Uracil), EC 2.4.2.2, 2.4.2.3
   hydrogenphosphate + Uridine ⇌ alpha-D-Ribose 1-phosphate + uracil  (cytosol)
   Genes: UA3_RS00320

7. pyrimidine nucleoside phosphorylase cytosine, EC 2.4.2.2
   cytosine + alpha-D-Ribose 1-phosphate ⇌ Cytidine + hydrogenphosphate  (cytosol)
   Genes: UA3_RS00320